Plasmodium cynomolgi strain B_GCF_000321355.1.seed (wupeng1998/PEAR): biotin biosynthesis I
Organism: Plasmodium cynomolgi strain B
9 reactions and 4 genes.
The model file names no subsystems; reactions are grouped by the subsystem or pathway that their identifiers have in BiGG, VMH, KEGG or MetaCyc, so a group may be only a fragment of its pathway.

- S-Adenosyl-L-methionine + Malonyl-acyl-carrierprotein- → S-Adenosyl-homocysteine + Malonyl-acp-methyl-ester in the cytosol. rxn41452_c0 (EC 2.1.1.197), no gene assigned.
- Malonyl-acyl-carrierprotein- + Malonyl-acp-methyl-ester ⇌ CO2 + ACP + 3-Ketoglutaryl-ACP-methyl-ester in the cytosol. 3-oxo-glutaryl-[acp] methyl ester synthase, encoded by XP_004223243.1.
- NADPH + H+ + 3-Ketoglutaryl-ACP-methyl-ester ⇌ NADP + 3-Hydroxyglutaryl-ACP-methyl-ester in the cytosol. 3-oxo-glutaryl-[acp] methyl ester reductase (EC 1.1.1.100), encoded by XP_004221750.1.
- 3-Hydroxyglutaryl-ACP-methyl-ester → H2O + Enoylglutaryl-ACP-methyl-esters in the cytosol. RXN-11477 (EC 4.2.1.59), encoded by XP_004223779.1.
- NADPH + H+ + Enoylglutaryl-ACP-methyl-esters ⇌ NADP + Glutaryl-ACP-methyl-esters in the cytosol. RXN-11478 (EC 1.3.1.10), encoded by XP_004223347.1.
- Malonyl-acyl-carrierprotein- + Glutaryl-ACP-methyl-esters → CO2 + ACP + 3-Ketopimeloyl-ACP-methyl-esters in the cytosol. RXN-11479 (EC 2.3.1.41), no gene assigned.
- NADPH + H+ + 3-Ketopimeloyl-ACP-methyl-esters ⇌ NADP + 3-hydroxypimeloyl-ACP-methyl-esters in the cytosol. 3-oxo-pimeloyl-[acp] methyl ester reductase (EC 1.1.1.100), encoded by XP_004221750.1.
- 3-hydroxypimeloyl-ACP-methyl-esters → H2O + Enoylpimeloyl-ACP-methyl-esters in the cytosol. RXN-11481 (EC 4.2.1.59), encoded by XP_004223779.1.
- NADPH + H+ + Enoylpimeloyl-ACP-methyl-esters ⇌ NADP + O-[S-(6-methoxycarbonylhexanoyl)pantetheine-4'-phosphoryl]-L-serine(1-) residue in the cytosol. RXN-11482 (EC 1.3.1.10), encoded by XP_004223347.1.